Pathway: Biosynthesis of various plant secondary metabolites - Mycobacterium tuberculosis variant bovis BCG Mexico
KEGG pathway mbm00999
Organism: Mycobacterium tuberculosis variant bovis BCG Mexico (Prokaryotes > Bacteria > Actinomycetota > Mycobacterium)
Derived from the reference map by orthology, which does not show that the pathway is active here.
Class: Metabolism > Biosynthesis of other secondary metabolites

Reactions
* L-Methionine => S-Adenosyl-L-methionine. Orthophosphate + Diphosphate + S-Adenosyl-L-methionine <=> ATP + L-Methionine + H2O (R00177, EC 2.5.1.6). Catalysed by S-adenosylmethionine synthetase: metK (BCGMEX_1425).
* cis-beta-D-Glucosyl-2-hydroxycinnamate => cis-2-Hydroxycinnamate. cis-beta-D-Glucosyl-2-hydroxycinnamate + H2O <=> cis-2-Hydroxycinnamate + D-Glucose (R04998, EC 3.2.1.21). Catalysed by beta-glucosidase: bglS (BCGMEX_0192).
